iKS1119 (Aruldoss-Immanuel/Community_model), a genome-scale metabolic model of Bacteroides thetaiotaomicron VPI-5482: subsystems with one or two reactions
The model file names no subsystems; reactions are grouped by the subsystem or pathway that their identifiers have in BiGG, VMH, KEGG or MetaCyc, so a group may be only a fragment of its pathway.

Other function
- H2O + Penicillin → Penicilloic acid + H+ in the cytosol. Beta lactamase (EC 3.5.2.6), encoded by BT_4507.

Glutathione metabolism
- 2 Reduced glutathione + Hydrogen peroxide → Oxidized glutathione + 2 H2O in the cytosol. Glutathione peridoxase (EC 1.11.1.9), encoded by BT_3971.
- Reduced glutathione + H2O → Cys-Gly + L-Glutamate in the cytosol. -, encoded by BT_4583. Closed in the default model.

Porphyrin and chlorophyll metabolism
- Coproporphyrinogen III + 2 S-Adenosyl-L-methionine → Protoporphyrinogen IX + 2 CO2 + 2 5'-Deoxyadenosine + 2 L-Methionine in the cytosol. Inferred from iVM679, encoded by BT_2168.
- 4 H+ + O2 + 4 Fe2+ → 4 Fe3+ + 2 H2O in the cytosol. Ferroxidase (EC 1.16.3.1), encoded by BT_3823 or BT_4715 or BT_1373 or BT_1107 or BT_1109. Closed in the default model.

Nitrogen metabolism
- Ammonia + 6 Ferricytochrome c + 2 H2O ⇌ Nitrite + 6 Ferrocytochrome c + 7 H+ in the cytosol. Inferred from iVM679, encoded by BT_1417.

Fatty Acid Metabolism
- tetradecenoate (n-C14:1) + ATP + CoA → Tetradecenoyl-CoA (n-C14:1CoA) + AMP + Diphosphate in the cytosol. Fatty acid  CoA ligase  tetradecenoate (EC 6.2.1.3), encoded by BT_0684 or BT_1226 or BT_2154 or BT_2782 or BT_3550.

Fatty acid biosynthesis
- octadecadienoate (n-C18:2) + ATP + CoA → Octadecynoyl-CoA (n-C18:2CoA) + AMP + Diphosphate in the cytosol. Fatty acid  CoA ligase  octadecynoate, encoded by BT_0684 or BT_1226 or BT_2154 or BT_2782 or BT_3550.

Murein Biosynthesis
- 2 "Undecaprenyl-diphospho-N-acetylmuramoyl-(N-acetylglucosamine)-L-ala-D-glu-meso-2,6-diaminopimeloyl-D-ala-D-ala" [cytosol] → 2 Undecaprenyl diphosphate [cytosol] + "Two linked disacharide pentapeptide murein units (uncrosslinked, middle of chain)" [extracellular space] + 2 H+ [cytosol]. Murein polymerizing transglycosylase, encoded by BT_1195.
- "Undecaprenyl-diphospho-N-acetylmuramoyl-(N-acetylglucosamine)-L-ala-D-glu-meso-2,6-diaminopimeloyl-D-ala-D-ala" [cytosol] + "Two linked disacharide pentapeptide murein units (uncrosslinked, middle of chain)" [extracellular space] → "Three linked disacharide pentapeptide murein units (uncrosslinked, middle of chain)" [extracellular space] + H+ [cytosol] + Undecaprenyl diphosphate [cytosol]. Murein polymerizing transglycosylase 2 (three linked units), encoded by BT_1195.

Inorganic Ion Transport and Metabolism
- UDPglucose + Enterobactin monoglycosylated ⇌ Salmochelin-S4 + UDP + H+ in the cytosol. Glycosyl transferase, encoded by BT_1181.

Pyrimidine Biosynthesis
- (S)-Dihydroorotate + NAD+ ⇌ Orotate + NADH in the cytosol. Dihydoorotic acid dehydrogenase (EC 1.3.1.14), encoded by BT_0891 and BT_0892.

Amino acids and related molecules
- D-O-Phosphoserine + H2O → D-Serine + Phosphate in the cytosol. Phosphoserine phosphatase  D serine (EC 3.1.3.3), encoded by BT_0832.
- 2-Oxoglutarate + L-Histidinol phosphate ⇌ L-Glutamate + 3-(Imidazol-4-yl)-2-oxopropyl phosphate in the cytosol. Histidinol-phosphate aminotransferase (EC 2.6.1.9), encoded by BT_0202.

Cellulose Metabolism
- "Celluose (n=500 repeating units, beta-1,4 glc)" + 124 H2O → 125 Cellulose (n=4 repeating units) in the extracellular space. "Endoglucanase (beta-1,4 glc) (extracellular)", encoded by BT_0445.

Glycogen Metabolism
- "glycogen (n=1500 repeat units) (glc alpha 1,4/6 glc)" + 1124 H2O → 750 D-Glucose + 375 Maltose in the extracellular space. glycogen hydrolysis by samylases, encoded by BT_3698 and BT_3701 and BT_3702.

Aminosugars metabolism
- UDP-N-acetyl-D-glucosamine ⇌ UDP N acetyl D galactosamine in the cytosol. UDP-N-acetyl-D-glucosamine 4-epimerase (EC 5.1.3.2, 5.1.3.7), encoded by BT_0623 or BT_1059 or BT_2887.
- N-Acetyl-D-glucosamine 6-phosphate ⇌ N-Acetyl-D-glucosamine 1-phosphate in the cytosol. phosphoacetylglucosamine mutase (EC 5.4.2.3), no gene assigned.

Glyoxylate Biosynthesis
- H2O + H+ + L-1-Pyrroline-3-hydroxy-5-carboxylate ⇌ L-4-Hydroxyglutamate semialdehyde in the cytosol. L-1-Pyrroline-3-hydroxy-5-carboxylate spontaneous conversion to L-4-Hydroxyglutamate semialdehyde, no gene assigned.

Urea cycle/amino group metabolism
- L-Arginine + H2O → Urea + Ornithine in the cytosol. arginase (EC 3.5.3.1), encoded by BT_1099.

Bile acid metabolism
- Cholate + NAD+ ⇌ "3alpha,12alpha-Dihydroxy-7-oxo-5beta-cholanate" + H+ + NADH in the cytosol. 7-alpha-hydroxysteroid dehydrogenase, encoded by BT_1911.

Nucleotide sugar metabolism
- H+ + UDP-D-glucuronate → UDP-alpha-D-xylose(2-) + CO2 in the cytosol. UDP-D-glucuronate decarboxylase (EC 4.1.1.35), encoded by BT_1059 or BT_0623 or BT_2887.

Peptidoglycan biosynthesis
- N-Acetyl-D-muramoyl-L-alanine + H2O → N-Acetyl-D-muramoate + L-Alanine in the cytosol. N-acetylmuramoyl-L-alanine amidase (EC 3.5.1.28), encoded by BT_1991 or BT_2027 or BT_2141 or BT_3200 or BT_4736 or BT_0706 or BT_1168 or BT_1519 or BT_1641 or BT_1706 or BT_4031.

Respiration
- Phosphate [cytosol] + ADP [cytosol] + 4 H+ [extracellular space] → H2O [cytosol] + 3 H+ [cytosol] + ATP [cytosol]. ATP synthase (four protons for one ATP), encoded by BT_0711 and BT_0712 and BT_0714 and BT_0715 and BT_0716 and BT_0717 and BT_0718 and BT_0719.
- Reduced ferredoxin ⇌ Oxidized ferredoxin + H2 in the cytosol. hydrogen:ferredoxin oxidoreductase, encoded by (BT_1210 and BT_1209) or (BT_0123 and BT_0124 and BT_0125).

Redox Metabolism
- 2 H+ [cytosol] + Menaquinol 8 [cytosol] + 0.5 O2 [cytosol] → H2O [cytosol] + 2 H+ [extracellular space] + Menaquinone 8 [cytosol]. cytochrome oxidase bd (menaquinol-8: 2 protons), encoded by BT_3053 or (BT_1209 and BT_1210).
- Methanol + Hydrogen peroxide → Formaldehyde + 2 H2O in the cytosol. Peroxidase (multiple substrates) (EC 1.11.1.21, 1.11.1.6, 1.11.1.7), encoded by BT_1971. Closed in the default model.

Ubiquinone and other terpenoid-quinone biosynthesis
- H+ + 2-Oxoglutarate + Isochorismate → 2-Succinyl-5-enolpyruvyl-6-hydroxy-3-cyclohexene-1-carboxylate + CO2 in the cytosol. 2-succinyl-5-enolpyruvyl-6-hydroxy-3-cyclohexene-1-carboxylic-acid synthase, encoded by BT_4701.

CoA Biosynthesis
- ATP + L-Cysteine + D-4'-Phosphopantothenate → H+ + AMP + Diphosphate + N-((R)-4-Phosphopantothenoyl)-L-cysteine in the cytosol. phosphopantothenate-cysteine ligase (EC 6.3.2, 6.3.2.5), encoded by BT_1362.

Coenzymes and prosthetic groups
- "1,4-Dihydroxy-2-naphthoate" + all-trans-Octaprenyl diphosphate → 2-Demethylmenaquinone 7 + H+ + CO2 + Diphosphate in the cytosol. "1,4-dihydroxy-2-naphthoate octaprenyltransferase (demethylmenaquinol 7)", encoded by BT_2014 or BT_2015.
- H+ + S-Adenosyl-L-methionine + 2-Demethylmenaquinone 7 → Menaquinol 7 + S-Adenosyl-L-homocysteine in the cytosol. S adenosylmethione2 demthylmenaquinone methyltransferase  menaquinone 7, encoded by BT_0853 or BT_4216.

Ubiquinone Biosynthesis
- H+ + S-Adenosyl-L-methionine + 2-Demethylmenaquinone 8 → S-Adenosyl-L-homocysteine + Menaquinol 8 in the cytosol. S-adenosylmethione:2-demthylmenaquinone methyltransferase (menaquinone 8), encoded by BT_0853 or BT_4216.
- "2-Octaprenyl-6-methoxy-1,4-benzoquinone" + S-Adenosyl-L-methionine → "2-Octaprenyl-3-methyl-6-methoxy-1,4-benzoquinone" + S-Adenosyl-L-homocysteine + H+ in the cytosol. URFGTT (EC 2.1.1.163, 2.1.1.201), encoded by BT_0853 or BT_4216.

Tetrahydrobiopterin
- "2-Amino-4-hydroxy-6-(erythro-1,2,3-trihydroxypropyl)dihydropteridine triphosphate" → "6-Pyruvoyl-5,6,7,8-tetrahydropterin" + Inorganic triphosphate in the cytosol. 6-pyruvoyltetrahydropterin synthase (EC 4.2.3.12), encoded by BT_4453.

Riboflavin metabolism
- GTP + 3 H2O → "2,5-Diamino-6-hydroxy-4-(5'-phosphoribosylamino)-pyrimidine" + Formate + 2 H+ + Diphosphate in the cytosol. GTP cyclohydrolase II, encoded by BT_2416.
- "2,5-Diamino-6-hydroxy-4-(5'-phosphoribosylamino)-pyrimidine" + H+ + H2O → 5-Amino-6-(5'-phosphoribosylamino)uracil + Ammonium in the cytosol. diaminohydroxyphosphoribosylaminopyrimidine deaminase, encoded by BT_3728.

COA SYNTHESIS
- Pantetheine 4'-phosphate + H+ + ATP ⇌ Diphosphate + Dephospho-CoA in the cytosol. Phosphopantetheine adenylyltransferase (EC 2.7.7.3), encoded by BT_3034.

Tetrahydramethanopterin Biosynthesis
- 4-(B-D-ribofuranosyl)aminobenzene 5-phosphate + 6-hydroxymethyl-dihydropterin pyrophosphate → "7,8-dihydropterin-6-ylmethyl-4-(B-D-ribofuranosyl) aminobenzene 5-phosphate" + Diphosphate in the cytosol. "7,8 dihydropteroate synthase (methanopterin)", encoded by BT_1410.

Cholesterol metabolism
- Isopentenyl diphosphate + Farnesyl diphosphate → Geranylgeranyl diphosphate + Diphosphate in the cytosol. "trans,trans-Farnesyl-diphosphateisopentenyl-diphosphate" (EC 2.5.1.29), encoded by BT_3261 or BT_2058.

Teichoic acid biosynthesis
- all-trans-Hexaprenyl diphosphate + Isopentenyl diphosphate → all-trans-Heptaprenyl diphosphate + Diphosphate in the cytosol. trans-hexaprenyltranstransferase (EC 2.5.1.-), encoded by BT_3261 or BT_2058.

Nucleotides
- ATP + H+ + Sulfate → Adenosine 5-phosphosulfate + Diphosphate in the cytosol. sulfate adenylyltransferase (EC 2.7.7.4), encoded by BT_0414 and BT_0415.

Lysine metabolism
- "2,3,4,5-Tetrahydrodipicolinate" + H2O + H+ → L-2-Amino-6-oxopimelate in the cytosol. "2,3,4,5-Tetrahydrodipicolinate conversion to L-2-Amino-6-oxopimelate (spontaneous)", no gene assigned.
- H2O + H+ + "2,3,4,5-Tetrahydrodipicolinate" + L-Glutamate → "LL-2,6-Diaminoheptanedioate" + 2-Oxoglutarate in the cytosol. "L,L-diaminopimelate aminotransferase (irreversible)", encoded by BT_0547.

Fatty Acid Degradation
- tetradecanoate (n-C14:0) + ATP + CoA ⇌ Tetradecanoyl-CoA (n-C14:0CoA) + AMP + Diphosphate in the cytosol. fatty-acid--CoA ligase (tetradecanoate), encoded by BT_0684 or BT_1226 or BT_2154 or BT_2782 or BT_3550.

Lipids
- 17 H+ + 12 NADPH + Acetyl-CoA + 6 Malonyl-CoA → 5 H2O + 7 CoA + 12 NADP+ + 6 CO2 + tetradecanoate (n-C14:0) in the cytosol. b-ketoacyl synthetase (n-C14:0) (EC 2.3.1.41), encoded by (BT_0122 and BT_3358) or (BT_3358 and BT_3834).

Fatty acid elongation
- 20 H+ + 14 NADPH + Acetyl-CoA + 7 Malonyl-CoA → 6 H2O + 8 CoA + 14 NADP+ + 7 CO2 + Hexadecanoate (n-C16:0) in the cytosol. "b-ketoacyl synthetase (palmitate, n-C16:0)" (EC 2.3.1.41, 2.3.1.85), encoded by (BT_0122 and BT_3358) or (BT_3358 and BT_3834).

One carbon pool by folate
- S-Aminomethyldihydrolipoylprotein + "5,6,7,8-Tetrahydrofolate" → Dihydrolipolprotein + "5,10-Methylenetetrahydrofolate" + Ammonium in the cytosol. glycine cleavage complex (EC 2.1.2.10), encoded by BT_4584 and BT_2519.

Alternate Carbon and Nitrogen source, Amines and Polyamines Metabolism
- H2O + Choline sulfate → Choline + Sulfate + H+ in the cytosol. Choline sulfate sulfohydrolase (EC 3.1.6.6), encoded by BT_1918 or BT_3349.

Lipopolysaccharide biosynthesis
- Sedoheptulose 7-phosphate ⇌ D-Glycero-D-manno-heptose 7-phosphate in the cytosol. sedoheptulose 7-phosphate isomerase (reversible), encoded by BT_0475.

LPS Biosynthesis
- R-3-hydroxypalmitoyl-[acyl-carrier protein] + UDP-N-acetyl-D-glucosamine ⇌ UDP-3-O-(3-hydroxypalmetoyl)-N-acetylglucosamine + acyl carrier protein in the cytosol. UDP-N-acetylglucosamine acyltransferase, encoded by BT_3336 or BT_4205.
- H2O + UDP-3-O-(3-hydroxypalmetoyl)-N-acetylglucosamine → Acetate + UDP-3-O(3-hydroxypalmetoyl)-D-glucosamine in the cytosol. UDP-3-O-acetylglucosamine deacetylase, no gene assigned.

LPS Biosynthesis - adphep
- ATP + ADP-L-glycero-D-manno-heptose → H+ + ADP + ADP-L-glycero-D-manno-heptose-7-phosphate in the cytosol. RFAC HP, no gene assigned.

Vitamin B2 metabolism
- H2O + NMN → Phosphate + N-Ribosylnicotinamide in the cytosol. Nicotinamide ribonucleotide phosphohydrolase, encoded by BT_1236 or (BT_2440 and BT_2441).
- FMN + H2O → Phosphate + Riboflavin in the cytosol. Acid phosphatase (FMN), encoded by BT_3077 or BT_3939 or BT_3265 or BT_0419. Closed in the default model.

N-Glycan Degradation
- H2O + PA6 → de-Fuc form of PA6 + L-Fucose in the extracellular space. "alpha-fucosidase, extracellular", encoded by BT_1842 or BT_2970 or BT_3665.

Nitrate Reduction Pathway
- 2 Ferredoxin (reduced form 4:2) + 5 H+ + Nitrite ⇌ Hydroxylamine + 2 Ferredoxin (oxidized form 4:2) + H2O in the cytosol. Cytochrome c nitrite reductase, encoded by BT_1417.

Nucleotide Metabolism
- AMP + Inorganic triphosphate ⇌ ADP + Diphosphate in the cytosol. adenylate kinase (Inorganic triphosphate) (EC 2.7.4.3), encoded by BT_4387.
- ATP + Ammonium + UTP → ADP + CTP + 2 H+ + Phosphate in the cytosol. CTP synthase (NH3) (EC 6.3.4.2), encoded by BT_0590.

Biomass and maintenance functions
- ATP + H2O → ADP + H+ + Phosphate in the cytosol. nucleoside-triphosphatase (ATP) (EC 3.6.1.15, 3.6.1.3, 3.6.1.5), encoded by BT_3128.
- H2O + ATP → H+ + Phosphate + ADP in the cytosol. ATP maintenance requirement (EC 3.6.1.15, 3.6.1.3, 3.6.1.5), no gene assigned.

Laminarine Metabolism
- "laminarin (n=30 repeat units, beta -1,3 glc)" + 14 H2O → 15 Laminaribiose in the extracellular space. Laminarinase (extracellular), encoded by BT_2550 or BT_2824 or BT_3683.

Raffinose Metabolism
- H2O + Raffinose → D-Fructose + Melibiose in the cytosol. raffinose hydrolyzing enzyme (EC 3.2.1.26), encoded by BT_1765.

Purine synthesis
- ATP + Glycine + 5-Phospho-beta-D-ribosylamine → N1-(5-Phospho-D-ribosyl)glycinamide + H+ + Phosphate + ADP in the cytosol. phosphoribosylglycinamide synthetase, encoded by BT_3253.
- 10-Formyltetrahydrofolate + N1-(5-Phospho-D-ribosyl)glycinamide → H+ + "5,6,7,8-Tetrahydrofolate" + N2-Formyl-N1-(5-phospho-D-ribosyl)glycinamide in the cytosol. "phosphoribosylglycinamide formyltransferase, irreversible", encoded by BT_2883 or BT_3360.

IMP Biosynthesis
- 5-amino-1-(5-phospho-D-ribosyl)imidazole + CO2 ⇌ 5-amino-1-(5-phospho-D-ribosyl)imidazole-4-carboxylate + H+ in the cytosol. phosphoribosylaminoimidazole carboxylase (EC 4.1.1.21), encoded by BT_2518.

Cofactor and Prosthetic Group Metabolism
- Hydrogen peroxide + Reduced thioredoxin → 2 H2O + Oxidized thioredoxin in the cytosol. hydrogen peroxide reductase (thioredoxin) (EC 1.11.1.15, 1.11.1.16), encoded by BT_0218 or BT_0677 or BT_1456 or BT_1914 or BT_2229.

Channel-type facilitator
- Nitrite [cytosol] → Nitrite [extracellular space]. Nitrite transport in, no gene assigned.
- potassium [cytosol] + H+ [extracellular space] ⇌ potassium [extracellular space] + H+ [cytosol]. potassium proton antiporter, encoded by (BT_4097 and BT_4098) or (BT_4665 and BT_4666).

Sphingolipid metabolism
- H+ + Palmitoyl-CoA (n-C16:0CoA) + L-Serine → (2S)-1-hydroxy-3-oxooctadecan-2-aminium + CO2 + CoA in the cytosol. serine C-palmitoyltransferase (EC 2.3.1.50), encoded by BT_0870.
- H+ + NADPH + (2S)-1-hydroxy-3-oxooctadecan-2-aminium → sphinganine(1+) + NADP+ in the cytosol. 3-Dehydrosphinganine reductase (EC 1.1.1.102), no gene assigned.

ATP-driven transport
- L-Arginine [extracellular space] + ATP [cytosol] + H2O [cytosol] → ADP [cytosol] + L-Arginine [cytosol] + H+ [cytosol] + Phosphate [cytosol]. L-arginine transport via ABC system (EC 3.6.3.21), encoded by BT_4049.
- H2O [cytosol] + ATP [cytosol] + Raffinose [extracellular space] → H+ [cytosol] + Phosphate [cytosol] + ADP [cytosol] + Raffinose [cytosol]. raffinose transport via ABC system (import), no gene assigned.

ORN transport
- H2O [cytosol] + ATP [cytosol] + Ornithine [extracellular space] → H+ [cytosol] + Phosphate [cytosol] + ADP [cytosol] + Ornithine [cytosol]. ornithine transport via ABC system (EC 3.6.3.21), encoded by BT_4049.

Putative Transporters
- 4-Aminobutanoate [cytosol] + L-Glutamate [extracellular space] ⇌ 4-Aminobutanoate [extracellular space] + L-Glutamate [cytosol]. 4-aminobutyrate/glutamate antiport, encoded by BT_2573.

Tryptophan metabolism
- C'-(3-Indolyl)-glycerol 3-phosphate ⇌ Glyceraldehyde 3-phosphate + Indole in the cytosol. "(1S,2R)-1-C-(indol-3-yl)glycerol 3-phosphate", encoded by BT_0527 and BT_0533.
- Indole 3 acetamide + H2O → Indole 3 acetate + Ammonia in the extracellular space. Indole-3-acetamide amidohydrolase, encoded by BT_3246. Closed in the default model.

Energy Metabolism
- NADH + Ferredoxin (reduced form 4:2) + H+ + 2 NADP+ ⇌ 2 NADPH + NAD+ + Ferredoxin (oxidized form 4:2) in the cytosol. Ferredoxin : nadp reductase, no gene assigned. Closed in the default model.

Pyridoxine Metabolism
- 2 H2O + Ammonium + 0.5 O2 + Pyridoxal ⇌ 2 Hydrogen peroxide + Pyridoxamine in the cytosol. pyridoxal oxidase (EC 1.4.3.5), encoded by BT_1577.

Citrate cycle (TCA cycle)
- Reduced ferredoxin + Succinyl-CoA + CO2 → Oxidized ferredoxin + 2-Oxoglutarate + CoA in the cytosol. -, encoded by BT_0329 or BT_0333. Closed in the default model.

aminophosphonate metabolism
- pyruvate + (2-Aminoethyl)phosphonate → Phosphonoacetaldehyde + L-Alanine in the cytosol. 2 aminoethylphosphonate pyruvate transaminase (EC 2.6.1.37), encoded by BT_1718. Closed in the default model.

Other Amino Acid Metabolism
- acetamide + H2O → Ammonium + Acetate in the cytosol. Amidase (EC 3.5.1.4), encoded by BT_2975. Closed in the default model.

Alanine, aspartate and glutamate metabolism
- H+ + L-Aspartate → CO2 + L-Alanine in the cytosol. Aspartate 4-decarboxylase (EC 4.1.1.12), encoded by BT_0735. Closed in the default model.

Cofactor and Prosthetic Group Biosynthesis, Porphyrin and Chlorophyll Metabolism
- "Hydrogenobyrinate a,c diamide" + ATP + Co2+ + H2O → "Cob(II)yrinate a,c diamide" + ADP + Phosphate + 2 H+ in the cytosol. Cobaltochelatase (EC 6.6.1.2), encoded by BT_0494 or BT_0495. Closed in the default model.

Transport, Inner Membrane
- Cu+ [cytosol] → Cu+ [extracellular space]. Copper transport out via permease (no H+), encoded by BT_4264 or BT_4053. Closed in the default model.

Nicotinate and nicotinamide metabolism
- ATP + Deamino-NAD+ + L-Glutamine + H2O → AMP + Diphosphate + NAD+ + L-Glutamate in the cytosol. Deamido-NAD+:L-glutamine amido-ligase (AMP-forming), encoded by BT_0205. Closed in the default model.

UTP/CTP de novo Synthesis
- Menaquinone 6 + (S)-Dihydroorotate → Menaquinol 6 + Orotate in the cytosol. DHORD3 (EC 1.3.3.1), encoded by BT_0892 or BT_1333. Closed in the default model.

Heme synthesis
- L-Glutamate 1-semialdehyde → 5-Amino-4-oxopentanoate in the cytosol. Glutamate-1-semialdehyde aminotransferase, encoded by BT_3214 or BT_3973. Closed in the default model.

Nitrite metabolism
- NADH + Hydroxylamine + 2 H+ → Ammonium + NAD+ + H2O in the cytosol. Hydroxylamine reductase (EC 1.7.1.10, 1.7.99.1), encoded by BT_0687. Closed in the default model.

Lysine biosynthesis
- 3-Hydroxypropanoate + NADP+ + H2O → L-2-Amino-6-oxopimelate + Ammonia + NADPH + H+ in the cytosol. "meso-2,6-diaminoheptanedioate:NADP+ oxidoreductase (deaminating)", encoded by BT_1979. Closed in the default model.

Glycolysis
- CoA + pyruvate + FMN + H+ → Reduced FMN + CO2 + Acetyl-CoA in the cytosol. PDH2, encoded by BT_1747 or BT_0409. Closed in the default model.

Glycerolipid Synthesis
- Phosphatidylglycerol phosphate Hp specific + H2O → Phosphatidylglycerol Hp specific + Phosphate in the cytosol. PGPP HP (EC 3.1.3.27), encoded by BT_3077 or BT_3939 or BT_3265 or BT_0419. Closed in the default model.
- Phosphatidylserine Hp specific + H+ → Phosphatidylethanolamine Hp specific + CO2 in the cytosol. PSD HP (EC 4.1.1.65), encoded by BT_2231. Closed in the default model.

Aromatic Acid Breakdown
- Phenylacetyl-CoA + H2O → CoA + Phenylacetic acid in the cytosol. Phenylacetyl CoA thioesterase (EC 3.1.2, 3.1.2.-, 3.1.2.20), encoded by BT_3343. Closed in the default model.

Gluconeogenesis
- H+ + pyruvate + Lipoamide → CO2 + S-Acetyldihydrolipoamide in the cytosol. Pyruvate dehydrogenase (lipoamide) (EC 1.2.4.1), encoded by BT_0311. Closed in the default model.
- S-Acetyldihydrolipoamide + CoA → Dihydrolipoamide + Acetyl-CoA in the cytosol. Pyruvate dehydrogenase (dihydrolipoamide) reversible (EC 2.3.1.12, 2.3.1.168), encoded by BT_0311. Closed in the default model.

UREA CYCLE
- 2 H+ + H2O + Urea → CO2 + 2 Ammonium in the cytosol. Urease (EC 3.5.1.5), encoded by BT_2975. Closed in the default model.

Arachidonic acid metabolism
- Phosphatidylcholine + H2O → Arachidonic acid + sn-Glycero-3-phosphocholine in the cytosol. phosphatidylcholine 2-acylhydrolase, encoded by BT_2525. Closed in the default model.

Styrene degradation
- Acrylic acid + Ammonia → acrylamide + H2O in the cytosol. Acrylic acid + Ammonia <=> Acrylamide + H2O, encoded by BT_3246. Closed in the default model.

Aminobenzoate degradation
- Benzamide + H2O → Benzoate + Ammonia in the cytosol. Acylamide aminohydrolase, encoded by BT_3246. Closed in the default model.